328813.0 (lanl/friendlyNets): One carbon pool by folate
Organism: Alistipes onderdonkii
9 reactions and 7 genes.
The model file names no subsystems; reactions are grouped by the subsystem or pathway that their identifiers have in BiGG, VMH, KEGG or MetaCyc, so a group may be only a fragment of its pathway.

1. 5-methyltetrahydrofolate:NADP+ oxidoreductase (rxn00910_c0), EC 1.5.1.20
   NADP + 5-Methyltetrahydrofolate ⇌ NADPH + 5-10-Methylenetetrahydrofolate + H+  (cytosol)
   Genes: WP_055203504.1

2. 5,10-methylenetetrahydrofolate:NADP+ oxidoreductase (rxn00907_c0), EC 1.5.1.5
   NADP + 5-10-Methylenetetrahydrofolate ⇌ 5-10-Methenyltetrahydrofolate + NADPH  (cytosol)
   Genes: WP_055202506.1

3. 5,10-Methenyltetrahydrofolate 5-hydrolase(decyclizing) (rxn01211_c0), EC 3.5.4.9
   H2O + 5-10-Methenyltetrahydrofolate ⇌ H+ + 10-Formyltetrahydrofolate  (cytosol)
   Genes: WP_055202506.1

4. 5-Formiminotetrahydrofolate ammonia-lyase (cyclizing) (rxn01654_c0), EC 4.3.1.4
   NH3 + 5-10-Methenyltetrahydrofolate → 5-Formiminotetrahydrofolate + 2 H+  (cytosol)
   Genes: WP_022333142.1

5. rxn03005 (rxn03005_c0), EC 2.1.2.2
   N-Formyl-GAR + 2 H+ + Tetrahydrofolate ⇌ GAR + H2O + 5-10-Methenyltetrahydrofolate  (cytosol)
   Genes: WP_055202500.1

6. S-Aminomethyldihydrolipoylprotein:(6S)-tetrahydrofolate aminomethyltransferase (ammonia-forming) (rxn01652_c0), EC 2.1.2.10
   H2O + 5-10-Methenyltetrahydrofolate ⇌ H+ + 5-Formyltetrahydrofolate  (cytosol)
   Genes: WP_141405605.1

7. 5-Formyltetrahydrofolate cyclo-ligase (ADP-forming) (rxn01653_c0), EC 6.3.3.2
   5-Formyltetrahydrofolate + ATP → ADP + Phosphate + 5-10-Methenyltetrahydrofolate  (cytosol)
   Genes: WP_055202576.1

8. 5,6,7,8-Tetrahydrofolate:NADP+ oxidoreductase (rxn00686_c0), EC 1.5.1.3
   NADP + Tetrahydrofolate ⇌ NADPH + H+ + Dihydrofolate  (cytosol)
   Genes: WP_055202361.1

9. Dihydrofolate:NADP+ oxidoreductase (rxn01602_c0), EC 1.5.1.3
   Dihydrofolate + NADP ⇌ Folate + NADPH + H+  (cytosol)
   Genes: WP_055202361.1

Genes: WP_055203504.1, WP_055202506.1, WP_022333142.1, WP_055202576.1, WP_055202500.1, WP_141405605.1, WP_055202361.1